# Nitrogen cycle - Advenella mimigardefordensis
KEGG pathway amim01310
Organism: Advenella mimigardefordensis (Prokaryotes > Bacteria > Betaproteobacteria > Advenella)
Projected from a reference pathway through KEGG orthologs, so not all of it need apply to this organism.
Class: Pathway map

[Assimilatory nitrate reduction, nitrate => ammonia (module M00531, complete in this genome)]
1) Nitrate => Nitrite. Nitrite + Acceptor + H2O <=> Nitrate + Reduced acceptor (R00798, EC 1.7.99.-). Catalysed by assimilatory nitrate reductase catalytic subunit: narB (MIM_c09450).
2) Nitrite => Ammonia. Ammonia + 3 NAD+ + 2 H2O <=> Nitrite + 3 NADH + 3 H+ (R00787, EC 1.7.1.4). Catalysed by nitrite reductase [NAD(P)H] small subunit: nirD (MIM_c09440); nitrite reductase [NAD(P)H] large subunit: nirB (MIM_c09430). Alternatively: Ammonia + 3 NADP+ + 2 H2O <=> Nitrite + 3 NADPH + 3 H+ (R00789, EC 1.7.1.4). Catalysed by nitrite reductase [NAD(P)H] small subunit: nirD; nitrite reductase [NAD(P)H] large subunit: nirB.

[Modules complete in this genome]
Assimilatory nitrate reduction, nitrate => ammonia (M00531)
